M_xanthus_model_V5_5 (BondonMickael/M_xanthus-E_coli-Predation): Fatty acid biosynthesis
Organism: an organism or community that the file does not name
37 reactions and 40 genes.
The model file names no subsystems; reactions are grouped by the subsystem or pathway that their identifiers have in BiGG, VMH, KEGG or MetaCyc, so a group may be only a fragment of its pathway.

1. (3R)-3-Hydroxybutanoyl-[acyl-carrier-protein] hydro-lyase (rxn05334_c), EC 4.2.1.58, 2.3.1.86, 4.2.1.59, 2.3.1.85, 4.2.1.61
   (R)-3-Hydroxyoctanoyl-[acyl-carrier protein] ⇌ (2E)-Octenoyl-[acp] + H2O  (cytosol)
   Genes: MXAN_6393 and MXAN_4725 and MXAN_6397

2. Octanoyl-[acyl-carrier protein]:malonyl-CoA C-acyltransferase(decarboxylating, oxoacyl- and enoyl-reducing) [c] (rxn05325_c), EC 2.3.1.86, 1.3.1.9
   NAD + Octanoyl-ACP ⇌ (2E)-Octenoyl-[acp] + H+ + NADH  (cytosol)
   Genes: MXAN_6034

3. biotin-carboxyl-carrier-protein:carbon-dioxide ligase (ADP-forming) (rxn06672_c), EC 6.3.4.14
   ATP + Holo-[carboxylase] + H2CO3 → ADP + Carboxybiotin-carboxyl-carrier protein + H+ + Phosphate  (cytosol)
   Genes: MXAN_5768 and MXAN_5767 and MXAN_4152

4. Dodecanoyl-[acyl-carrier protein]:malonyl-CoA C-acyltransferase(decarboxylating, oxoacyl- and enoyl-reducing) [c] (rxn05324_c), EC 2.3.1.86, 1.3.1.9
   Dodecanoyl-ACP + NAD ⇌ (2E)-Dodecenoyl-[acp] + H+ + NADH  (cytosol)
   Genes: MXAN_6034

5. (3R)-3-Hydroxybutanoyl-[acyl-carrier-protein] hydro-lyase (rxn05331_c), EC 4.2.1.58, 2.3.1.86, 4.2.1.60, 4.2.1.59, 2.3.1.85, 4.2.1.61
   D-3-Hydroxydodecanoyl-[acp] ⇌ (2E)-Dodecenoyl-[acp] + H2O  (cytosol)
   Genes: MXAN_6393 and MXAN_4725 and MXAN_6397

6. (3R)-3-Hydroxybutanoyl-[acyl-carrier-protein] hydro-lyase (rxn05329_c), EC 4.2.1.58
   (R)-3-Hydroxybutanoyl-[acyl-carrier protein] ⇌ But-2-enoyl-[acyl-carrier protein] + H2O  (cytosol)
   Genes: MXAN_6393 and MXAN_4725 and MXAN_6397

7. Butyryl-[acyl-carrier protein]:malonyl-CoA C-acyltransferase(decarboxylating, oxoacyl- and enoyl-reducing) [c] (rxn05322_c), EC 2.3.1.86, 1.3.1.9
   Butyryl-ACP + NAD ⇌ But-2-enoyl-[acyl-carrier protein] + H+ + NADH  (cytosol)
   Genes: MXAN_6034

8. (3R)-3-Hydroxypalmitoyl-[acyl-carrier-protein] hydro-lyase (rxn05335_c), EC 4.2.1.59, 4.2.1.61, 2.3.1.85, 2.3.1.86
   HMA ⇌ H2O + (2E)-Tetradecenoyl-[acp]  (cytosol)
   Genes: MXAN_6393 and MXAN_4725 and MXAN_6397

9. Tetradecanoyl-[acyl-carrier protein]:malonyl-CoA C-acyltransferase(decarboxylating, oxoacyl- and enoyl-reducing) [c] (rxn05323_c), EC 2.3.1.86, 1.3.1.9
   Myristoyl-ACP + NAD ⇌ H+ + NADH + (2E)-Tetradecenoyl-[acp]  (cytosol)
   Genes: MXAN_6034

10. [Acyl-carrier-protein] acetyltransferase [c] (rxn05458_c)
   CoA + hexadecanoyl-acp ⇌ ACP + Palmitoyl-CoA  (cytosol)
   Genes: MXAN_4771

11. Malonyl-CoA:[acyl-carrier-protein] S-malonyltransferase [c] (rxn05465_c), EC 2.3.1.85, 2.3.1.86, 2.3.1.39
   ACP + Malonyl-CoA ⇌ CoA + Malonyl-acyl-carrierprotein-  (cytosol)
   Genes: MXAN_3949 and MXAN_4771 and MXAN_3894 and MXAN_6392 and MXAN_4769 and MXAN_6637

12. butyryl-[acyl-carrier protein]:malonyl-[acyl-carrier-protein] C-acyltransferase (decarboxylating) [c] (rxn05346_c), EC 2.3.1.180, 2.3.1.86, 2.3.1.41, 2.3.1.85, 2.3.1.179
   Butyryl-ACP + H+ + Malonyl-acyl-carrierprotein- → 3-Oxohexanoyl-[acp] + ACP + CO2  (cytosol)
   Genes: (MXAN_7353 and MXAN_7242 and MXAN_0215) or (MXAN_6401 and MXAN_4768 and MXAN_6395 and MXAN_5868 and MXAN_6400 and MXAN_2476 and MXAN_6396) or (MXAN_1814 and MXAN_2097)

13. (3R)-3-Hydroxyhexanoyl-[acyl-carrier-protein]:NADP+ oxidoreductase (rxn05337_c), EC 1.1.1.100, 2.3.1.85, 2.3.1.86
   D-3-Hydroxyhexanoyl-[acp] + NADP ⇌ 3-Oxohexanoyl-[acp] + H+ + NADPH  (cytosol)
   Genes: MXAN_4770 or MXAN_4770

14. Acyl-[acyl-carrier-protein]:malonyl-[acyl-carrier-protein] C-acyltransferase (decarboxylating) [c] (rxn05347_c), EC 2.3.1.180, 2.3.1.86, 2.3.1.41, 2.3.1.85, 2.3.1.179
   Acetyl-ACP + H+ + Malonyl-acyl-carrierprotein- ⇌ ACP + Acetoacetyl-ACP + CO2  (cytosol)
   Genes: (MXAN_7353 and MXAN_7242 and MXAN_0215) or (MXAN_6401 and MXAN_4768 and MXAN_6395 and MXAN_5868 and MXAN_6400 and MXAN_2476 and MXAN_6396) or (MXAN_1814 and MXAN_2097)

15. acetyl-CoA:[acyl-carrier-protein] S-acetyltransferase (rxn05349_c), EC 2.3.1.180, 2.3.1.86, 2.3.1.85, 2.3.1.38, 2.3.1.179
   ACP + Acetyl-CoA ⇌ Acetyl-ACP + CoA  (cytosol)
   Genes: MXAN_3949 and MXAN_3894 and MXAN_6392 and MXAN_4769 and MXAN_6637

16. Oleoyl-[acyl-carrier-protein] hydrolase (rxn06033_c), EC 2.3.1.85, 3.1.2.14
   H2O + Palmitoyl-ACP ⇌ Palmitate + ACP + H+  (cytosol)
   Genes: xx

17. Palmitate:CoA ligase (AMP-forming) (rxn00947_c), EC 6.2.1.3
   ATP + CoA + Palmitate ⇌ AMP + Palmitoyl-CoA + PPi  (cytosol)
   Genes: MXAN_6374 and MXAN_3518 and MXAN_2536 and MXAN_1573 and MXAN_0225 and MXAN_7148 and MXAN_1528 and MXAN_0216 and MXAN_2959

18. (3R)-3-Hydroxybutanoyl-[acyl-carrier protein]:NADP+ oxidoreductase (rxn05339_c), EC 1.1.1.100, 2.3.1.85, 2.3.1.86
   (R)-3-Hydroxybutanoyl-[acyl-carrier protein] + NADP ⇌ Acetoacetyl-ACP + H+ + NADPH  (cytosol)
   Genes: MXAN_4770 or MXAN_4770

19. hexanoyl-[acyl-carrier protein]:malonyl-[acyl-carrier-protein] C-acyltransferase (decarboxylating) [c] (rxn05350_c), EC 2.3.1.180, 2.3.1.86, 2.3.1.41, 2.3.1.85, 2.3.1.179
   H+ + Hexanoyl-ACP + Malonyl-acyl-carrierprotein- → 3-oxooctanoyl-acp + ACP + CO2  (cytosol)
   Genes: (MXAN_7353 and MXAN_7242 and MXAN_0215) or (MXAN_6401 and MXAN_4768 and MXAN_6395 and MXAN_5868 and MXAN_6400 and MXAN_2476 and MXAN_6396) or (MXAN_1814 and MXAN_2097)

20. (3R)-3-Hydroxyoctanoyl-[acyl-carrier-protein]:NADP+ oxidoreductase (rxn05341_c), EC 1.1.1.100, 2.3.1.85, 2.3.1.86
   (R)-3-Hydroxyoctanoyl-[acyl-carrier protein] + NADP ⇌ 3-oxooctanoyl-acp + H+ + NADPH  (cytosol)
   Genes: MXAN_4770 or MXAN_4770

21. FabH [c] (rxn08766_c), EC 2.3.1.180
   Acetyl-CoA + H+ + Malonyl-acyl-carrierprotein- → Acetoacetyl-ACP + CO2 + CoA  (cytosol)
   Genes: MXAN_7353 and MXAN_7242 and MXAN_0215

22. Decanoyl-[acyl-carrier protein]:malonyl-[acyl-carrier-protein] C-acyltransferase (decarboxylating) [c] (rxn05348_c), EC 2.3.1.180, 2.3.1.86, 2.3.1.41, 2.3.1.85, 2.3.1.179
   Decanoyl-ACP + H+ + Malonyl-acyl-carrierprotein- → 3-oxododecanoyl-acp + ACP + CO2  (cytosol)
   Genes: (MXAN_7353 and MXAN_7242 and MXAN_0215) or (MXAN_6401 and MXAN_4768 and MXAN_6395 and MXAN_5868 and MXAN_6400 and MXAN_2476 and MXAN_6396) or (MXAN_1814 and MXAN_2097)

23. (3R)-3-Hydroxydodecanoyl-[acyl-carrier-protein]:NADP+ oxidoreductase (rxn05340_c), EC 1.1.1.100, 2.3.1.85, 2.3.1.86
   D-3-Hydroxydodecanoyl-[acp] + NADP ⇌ 3-oxododecanoyl-acp + H+ + NADPH  (cytosol)
   Genes: MXAN_4770 or MXAN_4770

24. dodecanoyl-[acyl-carrier-protein]:malonyl-[acyl-carrier-protein] C-acyltransferase (decarboxylating) [c] (rxn05345_c), EC 2.3.1.180, 2.3.1.86, 2.3.1.41, 2.3.1.85, 2.3.1.179
   Dodecanoyl-ACP + H+ + Malonyl-acyl-carrierprotein- → 3-oxotetradecanoyl-acp + ACP + CO2  (cytosol)
   Genes: (MXAN_7353 and MXAN_7242 and MXAN_0215) or (MXAN_6401 and MXAN_4768 and MXAN_6395 and MXAN_5868 and MXAN_6400 and MXAN_2476 and MXAN_6396) or (MXAN_1814 and MXAN_2097)

25. (3R)-3-Hydroxytetradecanoyl-[acyl-carrier-protein]:NADP+ oxidoreductase [c] (rxn05342_c), EC 1.1.1.100, 2.3.1.85, 2.3.1.86
   HMA + NADP ⇌ 3-oxotetradecanoyl-acp + H+ + NADPH  (cytosol)
   Genes: MXAN_4770 or MXAN_4770

26. Tetradecanoyl-[acyl-carrier protein]:malonyl-[acyl-carrier-protein] C-acyltransferase (decarboxylating) [c] (rxn05344_c), EC 2.3.1.180, 2.3.1.86, 2.3.1.41, 2.3.1.85, 2.3.1.179
   H+ + Malonyl-acyl-carrierprotein- + Myristoyl-ACP → 3-oxohexadecanoyl-acp + ACP + CO2  (cytosol)
   Genes: (MXAN_7353 and MXAN_7242 and MXAN_0215) or (MXAN_6401 and MXAN_4768 and MXAN_6395 and MXAN_5868 and MXAN_6400 and MXAN_2476 and MXAN_6396) or (MXAN_1814 and MXAN_2097)

27. (3R)-3-Hydroxypalmitoyl-[acyl-carrier-protein]:NADP+ oxidoreductase (rxn05336_c), EC 1.1.1.100, 2.3.1.85, 2.3.1.86
   R-3-hydroxypalmitoyl-acyl-carrierprotein- + NADP ⇌ 3-oxohexadecanoyl-acp + H+ + NADPH  (cytosol)
   Genes: MXAN_4770 or MXAN_4770

28. Octanoyl-[acyl-carrier protein]:malonyl-[acyl-carrier-protein] C-acyltransferase (decarboxylating) [c] (rxn05343_c), EC 2.3.1.180, 2.3.1.86, 2.3.1.41, 2.3.1.85, 2.3.1.179
   H+ + Malonyl-acyl-carrierprotein- + Octanoyl-ACP → 3-oxodecanoyl-acp + ACP + CO2  (cytosol)
   Genes: (MXAN_7353 and MXAN_7242 and MXAN_0215) or (MXAN_6401 and MXAN_4768 and MXAN_6395 and MXAN_5868 and MXAN_6400 and MXAN_2476 and MXAN_6396) or (MXAN_1814 and MXAN_2097)

29. (3R)-3-Hydroxydecanoyl-[acyl-carrier-protein]:NADP+ oxidoreductase (rxn05338_c), EC 1.1.1.100, 2.3.1.85, 2.3.1.86
   (R)-3-Hydroxydecanoyl-[acyl-carrier protein] + NADP ⇌ 3-oxodecanoyl-acp + H+ + NADPH  (cytosol)
   Genes: MXAN_4770 or MXAN_4770

30. Decanoyl-[acyl-carrier protein]:malonyl-CoA C-acyltransferase(decarboxylating, oxoacyl- and enoyl-reducing) [c] (rxn05327_c), EC 2.3.1.86, 1.3.1.9
   Decanoyl-ACP + NAD ⇌ (2E)-Decenoyl-[acp] + H+ + NADH  (cytosol)
   Genes: MXAN_6034

31. (3R)-3-Hydroxybutanoyl-[acyl-carrier-protein] hydro-lyase (rxn05333_c), EC 4.2.1.58, 2.3.1.86, 4.2.1.60, 2.3.1.85, 4.2.1.61
   (R)-3-Hydroxydecanoyl-[acyl-carrier protein] ⇌ (2E)-Decenoyl-[acp] + H2O  (cytosol)
   Genes: MXAN_6393 and MXAN_4725 and MXAN_6397

32. fatty-acid--CoA ligase (hexadecenoate), peroxisomal (rxn09450_c)
   ATP + CoA + H+ + hexadecenoate → AMP + Hexadecenoyl-CoA + PPi  (cytosol)
   Genes: MXAN_6374 and MXAN_3518 and MXAN_2536 and MXAN_1573 and MXAN_0225 and MXAN_7148 and MXAN_1528 and MXAN_0216 and MXAN_2959

33. (3R)-3-Hydroxybutanoyl-[acyl-carrier-protein] hydro-lyase (rxn05330_c), EC 4.2.1.59, 4.2.1.58, 2.3.1.85, 2.3.1.86
   D-3-Hydroxyhexanoyl-[acp] ⇌ (2E)-Hexenoyl-[acp] + H2O  (cytosol)
   Genes: MXAN_6393 and MXAN_4725 and MXAN_6397

34. Hexanoyl-[acyl-carrier protein]:malonyl-CoA C-acyltransferase(decarboxylating, oxoacyl- and enoyl-reducing) [c] (rxn05326_c), EC 2.3.1.86, 1.3.1.9
   Hexanoyl-ACP + NAD ⇌ (2E)-Hexenoyl-[acp] + H+ + NADH  (cytosol)
   Genes: MXAN_6034

35. Acetyl-CoA:carbon-dioxide ligase (ADP-forming) (rxn00533_c), EC 6.4.1.2
   Acetyl-CoA + ATP + H2CO3 → ADP + H+ + Malonyl-CoA + Phosphate  (cytosol)
   Genes: MXAN_1110 or (MXAN_1113 and MXAN_4039) or (MXAN_1113 and MXAN_2704)

36. Hexadecanoyl-[acyl-carrier protein]:malonyl-CoA C-acyltransferase(decarboxylating, oxoacyl- and enoyl-reducing) [c] (rxn05328_c), EC 2.3.1.86, 1.3.1.9
   hexadecanoyl-acp + NAD ⇌ H+ + NADH + (2E)-Hexadecenoyl-[acp]  (cytosol)
   Genes: MXAN_6034

37. (3R)-3-Hydroxypalmitoyl-[acyl-carrier-protein] hydro-lyase (rxn05332_c), EC 4.2.1.61, 2.3.1.85, 2.3.1.86
   R-3-hydroxypalmitoyl-acyl-carrierprotein- ⇌ H2O + (2E)-Hexadecenoyl-[acp]  (cytosol)
   Genes: MXAN_6393 and MXAN_4725 and MXAN_6397